One subsystem of AGORA2 Escherichia coli EC1850, a genome-scale metabolic model of Escherichia coli EC1850, version 2.01: 4 reactions and 7 genes.

reaction | equation | compartment | EC | gene rule | PMID
4 hydroxybenzoate carboxy lyase phenol forming | 4-hydroxybenzoate + H+ ⇌ CO2 + Phenol | cytosol | - | BB97_RS00765 | -
4-Nitrophenyl phosphate phosphohydrolase | 4-nitrophenyl phosphate(2-) + H2O → H+ + phosphate + 4-Hydroxynitrobenzene, p-Nitrophenol | cytosol | 3.1.3.1, 3.1.3.2, 3.1.3.41 | (BB97_RS22735 or WP_001301493.1) or (WP_000985542.1 or WP_000114290.1) | -
ATP:anthranilate N-adenylyltransferase | anthranilate + ATP ⇌ N-Adenylylanthranilate + Diphosphate | cytosol | - | BB97_RS23935 | -
Acylamide aminohydrolase | Benzamide + H2O → benzoate + Ammonium | cytosol | 3.5.1.4 | BB97_RS23520 | -

Subsystem: Aminobenzoate degradation